HOP92 (SysBioChalmers/EnzymeConstrained_humanModels): Galactose metabolism
Organism: Homo sapiens
16 reactions and 22 genes.

1. HMR_4130, EC 2.7.1.6
   ATP + galactose => ADP + alpha-D-galactose-1-phosphate + H+  (cytosol)
   Genes: GALK1 or GALK2

2. HMR_4131, EC 2.7.7.12
   glucose-1-phosphate + UDP-galactose <=> alpha-D-galactose-1-phosphate + UDP-glucose  (cytosol)
   Genes: GALT

3. HMR_8767, EC 2.7.7.12
   alpha-D-galactose-1-phosphate + H+ + UTP => PPi + UDP-galactose  (cytosol)
   Genes: GALT

4. HMR_4128, EC 5.1.3.2
   UDP-galactose <=> UDP-glucose  (cytosol)
   Genes: GALE
   Evidence: PMID 191453, 845161

5. HMR_4132, EC 2.7.7.12
   galactose-1-phosphate + UDP-glucose => glucose-1-phosphate + UDP-galactose  (cytosol)
   Genes: GALT
   Evidence: PMID 10993714

6. HMR_3944, EC 2.7.7.9
   glucose-1-phosphate + H+ + UTP => PPi + UDP-glucose  (cytosol)
   Genes: UGP2
   Evidence: PMID 223665, 4433565, 4436332, 6318818, 6320876, 8612650

7. HMR_4303, EC 3.2.1.10, 3.2.1.20, 3.2.1.48
   H2O + sucrose => fructose + glucose  (extracellular)
   Genes: GAA or GANC
   Evidence: PMID 12055199

8. HMR_4414, EC 2.7.1.6
   ATP + galactose => ADP + galactose-1-phosphate + H+  (cytosol)
   Genes: GALK1 or GALK2 or FAM227B
   Evidence: PMID 8908517

9. HMR_4416, EC 3.2.1.22, 3.2.1.23
   galactosylglycerol + H2O => galactose + glycerol  (extracellular)
   Genes: GLA or GLB1 or RPL36A
   Evidence: PMID 3569296

10. HMR_7674, EC 2.4.1.22
   glucose + UDP-galactose => H+ + lactose + UDP  (Golgi apparatus)
   Genes: B4GALT1 or B4GALT2

11. Ketohexokinase, EC 2.7.1.3
   ATP + D-tagatose => ADP + D-tagatose-6-phosphate + H+  (cytosol)
   Genes: KHK

12. HMR_4774, EC 2.7.1.11
   CDP + H+ + tagatose-1,6-bisphosphate <=> CTP + D-tagatose-6-phosphate  (cytosol)
   Genes: PFKP or PFKL or PFKM
   Evidence: PMID 131802, 1810251, 193556, 2987258, 6091737

13. HMR_4775, EC 2.7.1.11
   D-tagatose-6-phosphate + ITP <=> H+ + IDP + tagatose-1,6-bisphosphate  (cytosol)
   Genes: PFKP or PFKL or PFKM
   Evidence: PMID 131802, 1810251

14. Fructose-Bisphosphate Aldolase, EC 4.1.2.13
   D-tagatose-6-phosphate <=> DHAP + glyceraldehyde  (cytosol)
   Genes: ALDOC or ALDOA or LOC112694756

15. HMR_8766, EC 1.1.1.21
   galactose + H+ + NADPH <=> galactitol + NADP+  (cytosol)
   Genes: AKR1B1 or AKR1B10

16. Ketohexokinase (D-Tagatose), EC 2.7.1.3
   ATP + D-tagatose => ADP + H+ + D-Tagatose 1-Phosphate  (cytosol)
   Genes: KHK
   Evidence: PMID 2996495, 6284103, 6298387